One subsystem of Serinicoccus-marinus (paromita98/RECONSTRUCTION-OF-GENOME-SCALE-METABOLIC-MODEL), a genome-scale metabolic model of Serinicoccus marinus: 10 reactions and 1 gene.

1. Pyridoxine:NADP+ 4-oxidoreductase, EC 1.1.1.65
   NADP + Pyridoxol <=> H+ + NADPH + Pyridoxal  (cytosol)

2. ATP:pyridoxal 5'-phosphotransferase, EC 2.7.1.35
   ATP + Pyridoxal => H+ + ADP + Pyridoxal phosphate  (cytosol)

3. pyridoxine 5'-phosphate oxidase (anaerboic, EC 1.4.3.5
   NAD + Pyridoxine phosphate <=> H+ + NADH + Pyridoxal phosphate  (cytosol)

4. Pyridoxamine:oxygen oxidoreductase (deaminating), EC 1.4.3.5
   H2O + O2 + PM => H2O2 + NH3 + Pyridoxal  (cytosol)

5. Pyridoxine:oxygen oxidoreductase (deaminating), EC 1.1.3.12
   O2 + Pyridoxol => H2O2 + Pyridoxal  (cytosol)
   Genes: NZ_CP043808_1_1170893_1172527

6. ATP:pyridoxine 5'-phosphotransferase, EC 2.7.1.35
   ATP + Pyridoxol => H+ + ADP + Pyridoxine phosphate  (cytosol)

7. Pyridoxine 5-phosphate:oxygen oxidoreductase (deaminating), EC 1.4.3.5
   O2 + Pyridoxine phosphate => H2O2 + Pyridoxal phosphate  (cytosol)

8. ATP:pyridoxal 5'-phosphotransferase, EC 2.7.1.35
   ATP + PM => H+ + ADP + Pyridoxamine phosphate  (cytosol)

9. Pyridoxamine-5'-phosphate:oxygen oxidoreductase (deaminating), EC 1.4.3.5
   H2O + O2 + Pyridoxamine phosphate => H2O2 + NH3 + Pyridoxal phosphate  (cytosol)

10. ATP:4-amino-2-methyl-5-phosphomethylpyrimidine phosphotransferase, EC 2.7.4.7
   H+ + ATP + 4-Amino-5-phosphomethyl-2-methylpyrimidine <=> ADP + 4-Amino-2-methyl-5-diphosphomethylpyrimidine  (cytosol)

Subsystem: 4-amino-2-methyl-5-diphosphomethylpyrimidine biosynthesis II